nies144 (asaldivar93/haematococcus_lacustris): G_TCA cycle;Carbon fixation;CO2 fixation
Organism: an organism or community that the file does not name
3 reactions and 1 gene.

1. malate dehydrogenase, chloroplast (MDHh), EC 1.1.1.299, 1.1.1.37
   H+ + Nicotinamide adenine dinucleotide - reduced + Oxaloacetate => L-Malate + Nicotinamide adenine dinucleotide  (chloroplast)
   Genes: GFH05925.1

2. malate dehydrogenase, mitochondrial (MDHm), EC 1.1.1.299, 1.1.1.37
   H+ + Nicotinamide adenine dinucleotide - reduced + Oxaloacetate <=> L-Malate + Nicotinamide adenine dinucleotide  (mitochondrion)
   Genes: GFH05925.1

3. malate dehydrogenase (NAD) (MDHx)
   H+ + Nicotinamide adenine dinucleotide - reduced + Oxaloacetate <=> L-Malate + Nicotinamide adenine dinucleotide  (glyoxysome)
   Genes: GFH05925.1